A KEGG organism pathway
Organism: Lysinibacillus louembei (Prokaryotes > Bacteria > Bacilli > Lysinibacillus) (part 1 of 3)
The steps and any description are KEGG's general ones. This genome's genes are matched to them by orthology.

Reaction sequence 1:
(1) Pyruvate <=> (S)-2-Acetolactate. (S)-2-Acetolactate + CO2 <=> 2 Pyruvate (R00226, EC 2.2.1.6). Catalysed by acetolactate synthase I/II/III large subunit: ilvB (R6U77_14075); acetolactate synthase I/III small subunit: ilvN (R6U77_14080).
(2) (S)-2-Acetolactate <=> 3-Hydroxy-3-methyl-2-oxobutanoic acid (R05071, EC 1.1.1.86). Catalysed by ketol-acid reductoisomerase: ilvC (R6U77_14085).
(3) 3-Hydroxy-3-methyl-2-oxobutanoic acid <=> (R)-2,3-Dihydroxy-3-methylbutanoate. (R)-2,3-Dihydroxy-3-methylbutanoate + NADP+ <=> 3-Hydroxy-3-methyl-2-oxobutanoic acid + NADPH + H+ (R04440, EC 1.1.1.86). Catalysed by ketol-acid reductoisomerase: ilvC.
  Alternative to steps 2-3: (S)-2-Acetolactate => (R)-2,3-Dihydroxy-3-methylbutanoate. (R)-2,3-Dihydroxy-3-methylbutanoate + NADP+ <=> (S)-2-Acetolactate + NADPH + H+ (R04439, EC 1.1.1.86). Catalysed by ketol-acid reductoisomerase: ilvC.
(4) (R)-2,3-Dihydroxy-3-methylbutanoate <=> 3-Methyl-2-oxobutanoic acid. (R)-2,3-Dihydroxy-3-methylbutanoate <=> 3-Methyl-2-oxobutanoic acid + H2O (R04441, EC 4.2.1.9). Catalysed by dihydroxy-acid dehydratase: ilvD (R6U77_14070).
(5) 3-Methyl-2-oxobutanoic acid <=> L-Valine. L-Valine + 2-Oxoglutarate <=> 3-Methyl-2-oxobutanoic acid + L-Glutamate (R01214, EC 2.6.1.42). Catalysed by branched-chain amino acid aminotransferase: R6U77_12165.
(6) New starting compound: 2-Oxobutanoate <=> (S)-2-Aceto-2-hydroxybutanoate. Pyruvate + 2-Oxobutanoate <=> (S)-2-Aceto-2-hydroxybutanoate + CO2 (R08648, EC 2.2.1.6). Catalysed by acetolactate synthase I/II/III large subunit: ilvB; acetolactate synthase I/III small subunit: ilvN.
(7) (S)-2-Aceto-2-hydroxybutanoate <=> (R)-3-Hydroxy-3-methyl-2-oxopentanoate (R05069, EC 1.1.1.86). Catalysed by ketol-acid reductoisomerase: ilvC.
(8) (R)-3-Hydroxy-3-methyl-2-oxopentanoate <=> (R)-2,3-Dihydroxy-3-methylpentanoate. (R)-2,3-Dihydroxy-3-methylpentanoate + NADP+ <=> (R)-3-Hydroxy-3-methyl-2-oxopentanoate + NADPH + H+ (R05068, EC 1.1.1.86). Catalysed by ketol-acid reductoisomerase: ilvC.
(9) (R)-2,3-Dihydroxy-3-methylpentanoate <=> (S)-3-Methyl-2-oxopentanoic acid. (R)-2,3-Dihydroxy-3-methylpentanoate <=> (S)-3-Methyl-2-oxopentanoic acid + H2O (R05070, EC 4.2.1.9). Catalysed by dihydroxy-acid dehydratase: ilvD.
(10) (S)-3-Methyl-2-oxopentanoic acid <=> L-Isoleucine. L-Isoleucine + 2-Oxoglutarate <=> (S)-3-Methyl-2-oxopentanoic acid + L-Glutamate (R02199, EC 2.6.1.42). Catalysed by branched-chain amino acid aminotransferase: R6U77_12165.

Reaction sequence 2:
(1) 5-Phospho-alpha-D-ribose 1-diphosphate <=> 1-(5-Phospho-D-ribosyl)-ATP. 1-(5-Phospho-D-ribosyl)-ATP + Diphosphate <=> ATP + 5-Phospho-alpha-D-ribose 1-diphosphate (R01071, EC 2.4.2.17). Catalysed by ATP phosphoribosyltransferase: hisG (R6U77_09810); ATP phosphoribosyltransferase regulatory subunit: R6U77_09805.
(2) 1-(5-Phospho-D-ribosyl)-ATP <=> Phosphoribosyl-AMP. 1-(5-Phospho-D-ribosyl)-ATP + H2O <=> Phosphoribosyl-AMP + Diphosphate (R04035, EC 3.6.1.31). Catalysed by phosphoribosyl-AMP cyclohydrolase / phosphoribosyl-ATP pyrophosphohydrolase: hisIE (R6U77_09835).
(3) Phosphoribosyl-AMP <=> 5-(5-Phospho-D-ribosylaminoformimino)-1-(5-phosphoribosyl)-imidazole-4-carboxamide. Phosphoribosyl-AMP + H2O <=> 5-(5-Phospho-D-ribosylaminoformimino)-1-(5-phosphoribosyl)-imidazole-4-carboxamide (R04037, EC 3.5.4.19). Catalysed by phosphoribosyl-AMP cyclohydrolase / phosphoribosyl-ATP pyrophosphohydrolase: hisIE.
(4) 5-(5-Phospho-D-ribosylaminoformimino)-1-(5-phosphoribosyl)-imidazole-4-carboxamide <=> N-(5'-Phospho-D-1'-ribulosylformimino)-5-amino-1-(5''-phospho-D-ribosyl)-4-imidazolecarboxamide (R04640, EC 5.3.1.16). Catalysed by phosphoribosylformimino-5-aminoimidazole carboxamide ribotide isomerase: hisA (R6U77_17370).
(5) N-(5'-Phospho-D-1'-ribulosylformimino)-5-amino-1-(5''-phospho-D-ribosyl)-4-imidazolecarboxamide <=> D-erythro-1-(Imidazol-4-yl)glycerol 3-phosphate. N-(5'-Phospho-D-1'-ribulosylformimino)-5-amino-1-(5''-phospho-D-ribosyl)-4-imidazolecarboxamide + L-Glutamine <=> D-erythro-1-(Imidazol-4-yl)glycerol 3-phosphate + 1-(5'-Phosphoribosyl)-5-amino-4-imidazolecarboxamide + L-Glutamate (R04558, EC 4.3.2.10). Catalysed by imidazole glycerol-phosphate synthase subunit HisF: hisF (R6U77_09830); imidazole glycerol-phosphate synthase subunit HisH: hisH (R6U77_09825).
(6) D-erythro-1-(Imidazol-4-yl)glycerol 3-phosphate <=> 3-(Imidazol-4-yl)-2-oxopropyl phosphate. D-erythro-1-(Imidazol-4-yl)glycerol 3-phosphate <=> 3-(Imidazol-4-yl)-2-oxopropyl phosphate + H2O (R03457, EC 4.2.1.19). Catalysed by imidazoleglycerol-phosphate dehydratase: hisB (R6U77_09820).
(7) 3-(Imidazol-4-yl)-2-oxopropyl phosphate <=> L-Histidinol phosphate. L-Histidinol phosphate + 2-Oxoglutarate <=> 3-(Imidazol-4-yl)-2-oxopropyl phosphate + L-Glutamate (R03243, EC 2.6.1.9). Catalysed by histidinol-phosphate aminotransferase: hisC (R6U77_17770).
(8) L-Histidinol phosphate <=> L-Histidinol. L-Histidinol phosphate + H2O <=> L-Histidinol + Orthophosphate (R03013, EC 3.1.3.15). Catalysed by histidinol-phosphatase (PHP family): R6U77_02750, hisJ (R6U77_12050).
(9) L-Histidinol <=> L-Histidinal. L-Histidinol + NAD+ <=> L-Histidinal + NADH + H+ (R03012, EC 1.1.1.23). Catalysed by histidinol dehydrogenase: hisD (R6U77_09815).
(10) L-Histidinal <=> L-Histidine. L-Histidinal + H2O + NAD+ <=> L-Histidine + NADH + H+ (R01163, EC 1.1.1.23). Catalysed by histidinol dehydrogenase: hisD.

Reaction sequence 3:
(1) GTP <=> 2,5-Diamino-6-(5-phospho-D-ribosylamino)pyrimidin-4(3H)-one. GTP + 4 H2O <=> Formate + 2,5-Diamino-6-(5-phospho-D-ribosylamino)pyrimidin-4(3H)-one + 2 Orthophosphate (R00425, EC 3.5.4.25). Catalysed by 3,4-dihydroxy 2-butanone 4-phosphate synthase / GTP cyclohydrolase II: R6U77_13645.
(2) 2,5-Diamino-6-(5-phospho-D-ribosylamino)pyrimidin-4(3H)-one <=> 5-Amino-6-(5'-phosphoribosylamino)uracil. 2,5-Diamino-6-(5-phospho-D-ribosylamino)pyrimidin-4(3H)-one + H2O <=> 5-Amino-6-(5'-phosphoribosylamino)uracil + Ammonia (R03459, EC 3.5.4.26). Catalysed by diaminohydroxyphosphoribosylaminopyrimidine deaminase / 5-amino-6-(5-phosphoribosylamino)uracil reductase: ribD (R6U77_13635).
(3) 5-Amino-6-(5'-phosphoribosylamino)uracil <=> 5-Amino-6-(5'-phospho-D-ribitylamino)uracil. 5-Amino-6-(5'-phospho-D-ribitylamino)uracil + NADP+ <=> 5-Amino-6-(5'-phosphoribosylamino)uracil + NADPH + H+ (R03458, EC 1.1.1.193). Catalysed by diaminohydroxyphosphoribosylaminopyrimidine deaminase / 5-amino-6-(5-phosphoribosylamino)uracil reductase: ribD.
(4) 5-Amino-6-(5'-phospho-D-ribitylamino)uracil <=> 5-Amino-6-(1-D-ribitylamino)uracil. 5-Amino-6-(5'-phospho-D-ribitylamino)uracil + H2O <=> 5-Amino-6-(1-D-ribitylamino)uracil + Orthophosphate (R07280, EC 3.1.3.104). Catalysed by 5-amino-6-(5-phospho-D-ribitylamino)uracil phosphatase: R6U77_01270.
(5) New starting compound: D-Ribulose 5-phosphate <=> L-3,4-Dihydroxybutan-2-one 4-phosphate. D-Ribulose 5-phosphate <=> L-3,4-Dihydroxybutan-2-one 4-phosphate + Formate (R07281, EC 4.1.99.12). Catalysed by 3,4-dihydroxy 2-butanone 4-phosphate synthase / GTP cyclohydrolase II: R6U77_13645.
(6) 5-Amino-6-(1-D-ribitylamino)uracil + L-3,4-Dihydroxybutan-2-one 4-phosphate <=> 6,7-Dimethyl-8-(D-ribityl)lumazine. 5-Amino-6-(1-D-ribitylamino)uracil + L-3,4-Dihydroxybutan-2-one 4-phosphate <=> 6,7-Dimethyl-8-(D-ribityl)lumazine + 2 H2O + Orthophosphate (R04457, EC 2.5.1.78). Catalysed by 6,7-dimethyl-8-ribityllumazine synthase: ribE (R6U77_13650).
(7) 6,7-Dimethyl-8-(D-ribityl)lumazine <=> Riboflavin. 2 6,7-Dimethyl-8-(D-ribityl)lumazine <=> Riboflavin + 5-Amino-6-(1-D-ribitylamino)uracil (R00066, EC 2.5.1.9). Catalysed by riboflavin synthase: ribE (R6U77_13640).
(8) Riboflavin <=> FMN. ATP + Riboflavin <=> ADP + FMN (R00549, EC 2.7.1.26). Catalysed by riboflavin kinase / FMN adenylyltransferase: R6U77_18755.
(9) FMN <=> FAD. ATP + FMN <=> Diphosphate + FAD (R00161, EC 2.7.7.2). Catalysed by riboflavin kinase / FMN adenylyltransferase: R6U77_18755.

Reaction sequence 4:
(1) L-Aspartate <=> 4-Phospho-L-aspartate. ATP + L-Aspartate <=> ADP + 4-Phospho-L-aspartate (R00480, EC 2.7.2.4). Catalysed by aspartate kinase: R6U77_15770.
(2) 4-Phospho-L-aspartate <=> L-Aspartate 4-semialdehyde. L-Aspartate 4-semialdehyde + Orthophosphate + NADP+ <=> 4-Phospho-L-aspartate + NADPH + H+ (R02291, EC 1.2.1.11). Catalysed by aspartate-semialdehyde dehydrogenase: R6U77_18720.
(3) L-Aspartate 4-semialdehyde <=> (2S,4S)-4-Hydroxy-2,3,4,5-tetrahydrodipicolinate. L-Aspartate 4-semialdehyde + Pyruvate <=> (2S,4S)-4-Hydroxy-2,3,4,5-tetrahydrodipicolinate + H2O (R10147, EC 4.3.3.7). Catalysed by 4-hydroxy-tetrahydrodipicolinate synthase: dapA (R6U77_18715).
(4) (2S,4S)-4-Hydroxy-2,3,4,5-tetrahydrodipicolinate <=> 2,3,4,5-Tetrahydrodipicolinate. 2,3,4,5-Tetrahydrodipicolinate + NAD+ + H2O <=> (2S,4S)-4-Hydroxy-2,3,4,5-tetrahydrodipicolinate + NADH + H+ (R04198, EC 1.17.1.8). Catalysed by 4-hydroxy-tetrahydrodipicolinate reductase: dapB (R6U77_17705). Alternatively: 2,3,4,5-Tetrahydrodipicolinate + NADP+ + H2O <=> (2S,4S)-4-Hydroxy-2,3,4,5-tetrahydrodipicolinate + NADPH + H+ (R04199, EC 1.17.1.8). Catalysed by 4-hydroxy-tetrahydrodipicolinate reductase: dapB.
(5) 2,3,4,5-Tetrahydrodipicolinate <=> LL-2,6-Diaminoheptanedioate. LL-2,6-Diaminoheptanedioate + 2-Oxoglutarate <=> 2,3,4,5-Tetrahydrodipicolinate + L-Glutamate + H2O (R07613, EC 2.6.1.83). Catalysed by LL-diaminopimelate aminotransferase: R6U77_14740, R6U77_19655.
(6) LL-2,6-Diaminoheptanedioate <=> meso-2,6-Diaminoheptanedioate (R02735, EC 5.1.1.7). Catalysed by diaminopimelate epimerase: dapF (R6U77_19650).
(7) meso-2,6-Diaminoheptanedioate <=> L-Lysine. meso-2,6-Diaminoheptanedioate <=> L-Lysine + CO2 (R00451, EC 4.1.1.20). Catalysed by diaminopimelate decarboxylase: lysA (R6U77_18155).

Reaction sequence 5:
(1) L-Glutamyl-tRNA(Glu) <=> (S)-4-Amino-5-oxopentanoate. L-Glutamyl-tRNA(Glu) + NADPH + H+ <=> (S)-4-Amino-5-oxopentanoate + tRNA(Glu) + NADP+ (R04109, EC 1.2.1.70). Catalysed by glutamyl-tRNA reductase: hemA (R6U77_12935).
(2) (S)-4-Amino-5-oxopentanoate <=> 5-Aminolevulinate. 5-Aminolevulinate <=> (S)-4-Amino-5-oxopentanoate (R02272, EC 5.4.3.8). Catalysed by glutamate-1-semialdehyde 2,1-aminomutase: R6U77_09155, hemL (R6U77_12960).
(3) 5-Aminolevulinate <=> Porphobilinogen. 2 5-Aminolevulinate <=> Porphobilinogen + 2 H2O (R00036, EC 4.2.1.24). Catalysed by porphobilinogen synthase: hemB (R6U77_12955).
(4) Porphobilinogen <=> Hydroxymethylbilane. 4 Porphobilinogen + H2O <=> Hydroxymethylbilane + 4 Ammonia (R00084, EC 2.5.1.61). Catalysed by hydroxymethylbilane synthase: hemC (R6U77_12945).
(5) Hydroxymethylbilane <=> Uroporphyrinogen III. Hydroxymethylbilane <=> Uroporphyrinogen III + H2O (R03165, EC 4.2.1.75). Catalysed by uroporphyrinogen-III synthase: R6U77_12950.
(6) Uroporphyrinogen III <=> Precorrin 2. 2 S-Adenosyl-L-methionine + Uroporphyrinogen III <=> 2 S-Adenosyl-L-homocysteine + Precorrin 2 (R03194, EC 2.1.1.107). Catalysed by uroporphyrin-III C-methyltransferase: cobA (R6U77_06745).
(7) Precorrin 2 <=> Sirohydrochlorin. Precorrin 2 + NAD+ <=> Sirohydrochlorin + NADH + H+ (R03947, EC 1.3.1.76). Catalysed by precorrin-2 dehydrogenase: R6U77_15255.
(8) Sirohydrochlorin <=> Siroheme. Siroheme + 2 H+ <=> Fe2+ + Sirohydrochlorin (R02864, EC 4.99.1.4). Catalysed by sirohydrochlorin ferrochelatase: R6U77_06750.

Reaction sequence 6:
(1) Phosphoenolpyruvate + D-Erythrose 4-phosphate <=> 2-Dehydro-3-deoxy-D-arabino-heptonate 7-phosphate. Phosphoenolpyruvate + D-Erythrose 4-phosphate + H2O <=> 2-Dehydro-3-deoxy-D-arabino-heptonate 7-phosphate + Orthophosphate (R01826, EC 2.5.1.54). Catalysed by 3-deoxy-7-phosphoheptulonate synthase / chorismate mutase: R6U77_11835.
(2) 2-Dehydro-3-deoxy-D-arabino-heptonate 7-phosphate <=> 3-Dehydroquinate. 2-Dehydro-3-deoxy-D-arabino-heptonate 7-phosphate <=> 3-Dehydroquinate + Orthophosphate (R03083, EC 4.2.3.4). Catalysed by 3-dehydroquinate synthase: aroB (R6U77_17780).
(3) 3-Dehydroquinate <=> 3-Dehydroshikimate. 3-Dehydroquinate <=> 3-Dehydroshikimate + H2O (R03084, EC 4.2.1.10). Catalysed by 3-dehydroquinate dehydratase II: aroQ (R6U77_16355).
(4) 3-Dehydroshikimate <=> Shikimate. Shikimate + NADP+ <=> 3-Dehydroshikimate + NADPH + H+ (R02413, EC 1.1.1.25). Catalysed by shikimate dehydrogenase: aroE (R6U77_17270).
(5) Shikimate <=> Shikimate 3-phosphate. ATP + Shikimate <=> ADP + Shikimate 3-phosphate (R02412, EC 2.7.1.71). Catalysed by shikimate kinase: R6U77_16435.
(6) Shikimate 3-phosphate <=> 5-O-(1-Carboxyvinyl)-3-phosphoshikimate. Phosphoenolpyruvate + Shikimate 3-phosphate <=> Orthophosphate + 5-O-(1-Carboxyvinyl)-3-phosphoshikimate (R03460, EC 2.5.1.19). Catalysed by 3-phosphoshikimate 1-carboxyvinyltransferase: aroA (R6U77_17760).
(7) 5-O-(1-Carboxyvinyl)-3-phosphoshikimate <=> Chorismate. 5-O-(1-Carboxyvinyl)-3-phosphoshikimate <=> Chorismate + Orthophosphate (R01714, EC 4.2.3.5). Catalysed by chorismate synthase: aroC (R6U77_17785).

Reaction sequence 7:
(1) Chorismate <=> Anthranilate. Chorismate + Ammonia <=> Anthranilate + Pyruvate + H2O (R00985, EC 4.1.3.27). Catalysed by anthranilate synthase component I: R6U77_02605, trpE (R6U77_16545); anthranilate synthase component II: R6U77_16540. Alternatively: Chorismate + L-Glutamine <=> Anthranilate + Pyruvate + L-Glutamate (R00986, EC 4.1.3.27). Catalysed by anthranilate synthase component I: R6U77_02605, trpE; anthranilate synthase component II: R6U77_16540.
(2) Anthranilate <=> N-(5-Phospho-D-ribosyl)anthranilate. N-(5-Phospho-D-ribosyl)anthranilate + Diphosphate <=> Anthranilate + 5-Phospho-alpha-D-ribose 1-diphosphate (R01073, EC 2.4.2.18). Catalysed by anthranilate phosphoribosyltransferase: trpD (R6U77_02610).
(3) N-(5-Phospho-D-ribosyl)anthranilate <=> 1-(2-Carboxyphenylamino)-1-deoxy-D-ribulose 5-phosphate (R03509, EC 5.3.1.24). Catalysed by indole-3-glycerol phosphate synthase / phosphoribosylanthranilate isomerase: trpCF (R6U77_02615).
(4) 1-(2-Carboxyphenylamino)-1-deoxy-D-ribulose 5-phosphate <=> Indoleglycerol phosphate. 1-(2-Carboxyphenylamino)-1-deoxy-D-ribulose 5-phosphate <=> Indoleglycerol phosphate + CO2 + H2O (R03508, EC 4.1.1.48). Catalysed by indole-3-glycerol phosphate synthase / phosphoribosylanthranilate isomerase: trpCF.
(5) Indoleglycerol phosphate <=> L-Tryptophan. L-Serine + Indoleglycerol phosphate <=> L-Tryptophan + D-Glyceraldehyde 3-phosphate + H2O (R02722, EC 4.2.1.20). Catalysed by tryptophan synthase alpha chain: trpA (R6U77_02625); tryptophan synthase beta chain: trpB (R6U77_02620).

Reaction sequence 8:
(1) L-Aspartate <=> 4-Phospho-L-aspartate. Reaction R00480 (R6U77_15770), as in step 1 of reaction sequence 4.
(2) 4-Phospho-L-aspartate <=> L-Aspartate 4-semialdehyde. Reaction R02291 (R6U77_18720), as in step 2 of reaction sequence 4.
(3) L-Aspartate 4-semialdehyde <=> L-Homoserine. L-Homoserine + NAD+ <=> L-Aspartate 4-semialdehyde + NADH + H+ (R01773, EC 1.1.1.3). Catalysed by homoserine dehydrogenase: R6U77_03145. Alternatively: L-Homoserine + NADP+ <=> L-Aspartate 4-semialdehyde + NADPH + H+ (R01775, EC 1.1.1.3). Catalysed by homoserine dehydrogenase: R6U77_03145.
(4) L-Homoserine <=> O-Phospho-L-homoserine. ATP + L-Homoserine <=> ADP + O-Phospho-L-homoserine (R01771, EC 2.7.1.39). Catalysed by homoserine kinase: thrB (R6U77_07405).
(5) O-Phospho-L-homoserine <=> L-Threonine. O-Phospho-L-homoserine + H2O <=> L-Threonine + Orthophosphate (R01466, EC 4.2.3.1). Catalysed by threonine synthase: thrC (R6U77_07410).

Reaction sequence 9:
(1) 3-Dehydroshikimate <=> 3,4-Dihydroxybenzoate. 3-Dehydroshikimate <=> 3,4-Dihydroxybenzoate + H2O (R01627, EC 4.2.1.118). Catalysed by 3-dehydroshikimate dehydratase: R6U77_05310.
(2) 3,4-Dihydroxybenzoate => (3,4-Dihydroxybenzoyl)adenylate. ATP + 3,4-Dihydroxybenzoate <=> Diphosphate + (3,4-Dihydroxybenzoyl)adenylate (R12576, EC 6.2.1.62). Catalysed by 3,4-dihydroxybenzoate---[aryl-carrier protein] ligase: R6U77_05295.
(3) (3,4-Dihydroxybenzoyl)adenylate => 3,4-Dihydroxybenzoyl-[aryl-carrier protein]. (3,4-Dihydroxybenzoyl)adenylate + Aryl-carrier protein <=> AMP + 3,4-Dihydroxybenzoyl-[aryl-carrier protein] (R12577, EC 6.2.1.62). Catalysed by 3,4-dihydroxybenzoate---[aryl-carrier protein] ligase: R6U77_05295.
(4) New starting compound: Spermidine + Citrate => N-Citryl-spermidine. Spermidine + Citrate + ATP <=> N-Citryl-spermidine + AMP + Diphosphate (R12596, EC 6.3.2.-). Catalysed by spermidine-citrate ligase: R6U77_05285.
(5) N-Citryl-spermidine => N8,N'8-Citryl-bis(spermidine). N-Citryl-spermidine + Spermidine + ATP <=> N8,N'8-Citryl-bis(spermidine) + AMP + Diphosphate (R12598, EC 6.3.2.-). Catalysed by 3,4-dihydroxybenzoyl-citryl-spermidine/N-citryl-spermidine--spermidine ligase: R6U77_05290.
(6) N8,N'8-Citryl-bis(spermidine) => N1-(3,4-Dihydroxybenzoyl)-N8,N'8-citryl-bis(spermidine). N8,N'8-Citryl-bis(spermidine) + 3,4-Dihydroxybenzoyl-[aryl-carrier protein] <=> N1-(3,4-Dihydroxybenzoyl)-N8,N'8-citryl-bis(spermidine) + Aryl-carrier protein (R12600). Catalysed by petrobactin synthase: R6U77_05305.
(7) From the product of step 4: N-Citryl-spermidine + 3,4-Dihydroxybenzoyl-[aryl-carrier protein] => N1-(3,4-Dihydroxybenzoyl)-N8-citryl spermidine. N-Citryl-spermidine + 3,4-Dihydroxybenzoyl-[aryl-carrier protein] <=> N1-(3,4-Dihydroxybenzoyl)-N8-citryl spermidine + Aryl-carrier protein (R12597). Catalysed by petrobactin synthase: R6U77_05305.
(8) N1-(3,4-Dihydroxybenzoyl)-N8-citryl spermidine => N1-(3,4-Dihydroxybenzoyl)-N8,N'8-citryl-bis(spermidine). N1-(3,4-Dihydroxybenzoyl)-N8-citryl spermidine + Spermidine + ATP <=> N1-(3,4-Dihydroxybenzoyl)-N8,N'8-citryl-bis(spermidine) + AMP + Diphosphate (R12599, EC 6.3.2.-). Catalysed by 3,4-dihydroxybenzoyl-citryl-spermidine/N-citryl-spermidine--spermidine ligase: R6U77_05290.
(9) N1-(3,4-Dihydroxybenzoyl)-N8,N'8-citryl-bis(spermidine) => Petrobactin. N1-(3,4-Dihydroxybenzoyl)-N8,N'8-citryl-bis(spermidine) + 3,4-Dihydroxybenzoyl-[aryl-carrier protein] <=> Petrobactin + Aryl-carrier protein (R12601). Catalysed by petrobactin synthase: R6U77_05305.

Reaction sequence 10:
(1) L-Valine <=> 3-Methyl-2-oxobutanoic acid. Reaction R01214 (R6U77_12165), as in step 5 of reaction sequence 1.
(2) 3-Methyl-2-oxobutanoic acid <=> 2-Dehydropantoate. 5,10-Methylenetetrahydrofolate + 3-Methyl-2-oxobutanoic acid + H2O <=> Tetrahydrofolate + 2-Dehydropantoate (R01226, EC 2.1.2.11). Catalysed by 3-methyl-2-oxobutanoate hydroxymethyltransferase: panB (R6U77_17680).
(3) 2-Dehydropantoate <=> (R)-Pantoate. (R)-Pantoate + NADP+ <=> 2-Dehydropantoate + NADPH + H+ (R02472, EC 1.1.1.169). Catalysed by 2-dehydropantoate 2-reductase: R6U77_14325, R6U77_19525.
(4) New starting compound: L-Aspartate <=> beta-Alanine. L-Aspartate <=> beta-Alanine + CO2 (R00489, EC 4.1.1.11). Catalysed by aspartate 1-decarboxylase: panD (R6U77_17670).
(5) (R)-Pantoate + beta-Alanine <=> Pantothenate. ATP + (R)-Pantoate + beta-Alanine <=> AMP + Diphosphate + Pantothenate (R02473, EC 6.3.2.1). Catalysed by pantoate--beta-alanine ligase: panC (R6U77_17675).

Reaction sequence 11:
(1) 3-Methyl-2-oxobutanoic acid + Acetyl-CoA <=> alpha-Isopropylmalate. alpha-Isopropylmalate + CoA <=> Acetyl-CoA + 3-Methyl-2-oxobutanoic acid + H2O (R01213, EC 2.3.3.13). Catalysed by 2-isopropylmalate synthase: R6U77_09175, R6U77_14090.
(2) alpha-Isopropylmalate <=> (2R,3S)-3-Isopropylmalate. alpha-Isopropylmalate <=> 2-Isopropylmaleate + H2O (R03968, EC 4.2.1.33). Catalysed by 3-isopropylmalate/(R)-2-methylmalate dehydratase large subunit: leuC (R6U77_14100); 3-isopropylmalate/(R)-2-methylmalate dehydratase small subunit: leuD (R6U77_14105). Then: (2R,3S)-3-Isopropylmalate <=> 2-Isopropylmaleate + H2O (R04001, EC 4.2.1.33). Catalysed by 3-isopropylmalate/(R)-2-methylmalate dehydratase large subunit: leuC; 3-isopropylmalate/(R)-2-methylmalate dehydratase small subunit: leuD.
(3) (2R,3S)-3-Isopropylmalate => 4-Methyl-2-oxopentanoate. (2R,3S)-3-Isopropylmalate + NAD+ <=> (2S)-2-Isopropyl-3-oxosuccinate + NADH + H+ (R04426, EC 1.1.1.85). Catalysed by 3-isopropylmalate dehydrogenase: leuB (R6U77_14095). Then: 4-Methyl-2-oxopentanoate + CO2 <=> (2S)-2-Isopropyl-3-oxosuccinate (R01652). Non-enzymatic.

Reaction sequence 12:
(1) D-Glucose 1-phosphate <=> dTDP-glucose. dTTP + D-Glucose 1-phosphate <=> Diphosphate + dTDP-glucose (R02328, EC 2.7.7.24). Catalysed by glucose-1-phosphate thymidylyltransferase: rfbA (R6U77_01890).
(2) dTDP-glucose <=> dTDP-4-oxo-6-deoxy-D-glucose. dTDP-glucose <=> dTDP-4-oxo-6-deoxy-D-glucose + H2O (R06513, EC 4.2.1.46). Catalysed by dTDP-glucose 4,6-dehydratase: rfbB (R6U77_01880).
(3) dTDP-4-oxo-6-deoxy-D-glucose <=> dTDP-4-dehydro-beta-L-rhamnose (R06514, EC 5.1.3.13). Catalysed by dTDP-4-dehydrorhamnose 3,5-epimerase: rfbC (R6U77_01885).
(4) dTDP-4-dehydro-beta-L-rhamnose <=> dTDP-L-rhamnose. dTDP-L-rhamnose + NADP+ <=> dTDP-4-dehydro-beta-L-rhamnose + NADPH + H+ (R02777, EC 1.1.1.133). Catalysed by dTDP-4-dehydrorhamnose reductase: rfbD (R6U77_01875).

Reaction sequence 13:
(1) L-Serine <=> O-Acetyl-L-serine. L-Serine + Acetyl-CoA <=> O-Acetyl-L-serine + CoA (R00586, EC 2.3.1.30). Catalysed by serine O-acetyltransferase: epsC (R6U77_05680).
(2) O-Acetyl-L-serine + Hydrogen sulfide <=> L-Cysteine. O-Acetyl-L-serine + Hydrogen sulfide <=> L-Cysteine + Acetate (R00897, EC 2.5.1.47). Catalysed by cysteine synthase: cysK (R6U77_04245).

Reaction sequence 14 (genes listed for only part of it):
(1) L-Glutamate <=> L-Glutamyl-tRNA(Glu). Reaction R05578. No gene is listed for this step.
(2) L-Glutamyl-tRNA(Glu) <=> (S)-4-Amino-5-oxopentanoate. Reaction R04109 (hemA), as in step 1 of reaction sequence 5.
(3) (S)-4-Amino-5-oxopentanoate <=> 5-Aminolevulinate. Reaction R02272 (R6U77_09155, hemL), as in step 2 of reaction sequence 5.
(4) 5-Aminolevulinate <=> Porphobilinogen. Reaction R00036 (hemB), as in step 3 of reaction sequence 5.
(5) Porphobilinogen <=> Hydroxymethylbilane. Reaction R00084 (hemC), as in step 4 of reaction sequence 5.
(6) Hydroxymethylbilane <=> Uroporphyrinogen III. Reaction R03165 (R6U77_12950), as in step 5 of reaction sequence 5.
(7) Uroporphyrinogen III <=> Coproporphyrinogen III. Uroporphyrinogen III <=> Coproporphyrinogen III + 4 CO2 (R03197, EC 4.1.1.37). Catalysed by uroporphyrinogen decarboxylase: hemE (R6U77_09650).
(8) Coproporphyrinogen III <=> Protoporphyrinogen IX. Coproporphyrinogen III + 2 S-Adenosyl-L-methionine <=> Protoporphyrinogen IX + 2 CO2 + 2 L-Methionine + 2 5'-Deoxyadenosine (R06895, EC 1.3.98.3). Catalysed by oxygen-independent coproporphyrinogen III oxidase: R6U77_09510, hemW (R6U77_17130).
(9) Protoporphyrinogen IX <=> Protoporphyrin. Protoporphyrinogen IX + 3 Oxygen <=> Protoporphyrin + 3 Hydrogen peroxide (R03222, EC 1.3.3.4). Catalysed by protoporphyrinogen/coproporphyrinogen III oxidase: hemG (R6U77_07960), hemY (R6U77_09660).
(10) Protoporphyrin <=> Heme. Protoporphyrin + Fe2+ <=> Heme + 2 H+ (R00310, EC 4.98.1.1). Catalysed by protoporphyrin/coproporphyrin ferrochelatase: R6U77_05440, hemH (R6U77_09655).

Reaction sequence 15:
(1) Chorismate <=> Isochorismate (R01717, EC 5.4.4.2). Catalysed by menaquinone-specific isochorismate synthase: R6U77_11450.
(2) Isochorismate <=> 2-Succinyl-5-enolpyruvyl-6-hydroxy-3-cyclohexene-1-carboxylate. Isochorismate + 2-Oxoglutarate <=> 2-Succinyl-5-enolpyruvyl-6-hydroxy-3-cyclohexene-1-carboxylate + CO2 (R08165, EC 2.2.1.9). Catalysed by 2-succinyl-5-enolpyruvyl-6-hydroxy-3-cyclohexene-1-carboxylate synthase: menD (R6U77_11455).
(3) 2-Succinyl-5-enolpyruvyl-6-hydroxy-3-cyclohexene-1-carboxylate <=> (1R,6R)-6-Hydroxy-2-succinylcyclohexa-2,4-diene-1-carboxylate. 2-Succinyl-5-enolpyruvyl-6-hydroxy-3-cyclohexene-1-carboxylate <=> (1R,6R)-6-Hydroxy-2-succinylcyclohexa-2,4-diene-1-carboxylate + Pyruvate (R08166, EC 4.2.99.20). Catalysed by 2-succinyl-6-hydroxy-2,4-cyclohexadiene-1-carboxylate synthase: menH (R6U77_11460).

The pathway described above: Biosynthesis of secondary metabolites - Lysinibacillus louembei
KEGG pathway llb01110
Class: Pathway map
